Valine, leucine and isoleucine degradation in Denitrobacterium detoxificans
Subsystem of 79604.0 (lanl/friendlyNets), a genome-scale metabolic model of Denitrobacterium detoxificans. It holds 3 reactions and 1 gene.
The model file names no subsystems; reactions are grouped by the subsystem or pathway that their identifiers have in BiGG, VMH, KEGG or MetaCyc, so a group may be only a fragment of its pathway.

1. L-Isoleucine:2-oxoglutarate aminotransferase, EC 2.6.1.42
   L-Isoleucine + 2-Oxoglutarate ⇌ 3MOP + L-Glutamate  (cytosol)
   Genes: WP_066663437.1

2. L-Valine:2-oxoglutarate aminotransferase, EC 2.6.1.42, 2.6.1.6
   L-Valine + 2-Oxoglutarate ⇌ L-Glutamate + 3-Methyl-2-oxobutanoate  (cytosol)
   Genes: WP_066663437.1

3. L-Leucine:2-oxoglutarate aminotransferase, EC 2.6.1.42, 2.6.1.6, 2.6.1.67
   2-Oxoglutarate + L-Leucine ⇌ 4MOP + L-Glutamate  (cytosol)
   Genes: WP_066663437.1